Pathway: Glycine, serine and threonine metabolism - Thermosynechococcus sp. TA-1
KEGG pathway they00260
Organism: Thermosynechococcus sp. TA-1 (Prokaryotes > Bacteria > Cyanobacteriota > Thermosynechococcus)
Derived from the reference map by orthology, which does not show that the pathway is active here.
Only part of this genome's gene assignments is listed here.
Class: Metabolism > Amino acid metabolism

[Glycine cleavage system (module M00621, complete in this genome)]
1. Glycine + Lipoylprotein <=> [Protein]-S8-aminomethyldihydrolipoyllysine + CO2 (R03425, EC 1.4.4.2). Catalysed by glycine cleavage system P protein (glycine dehydrogenase): gcvP (JW907_00895).
2. [Protein]-S8-aminomethyldihydrolipoyllysine + Tetrahydrofolate <=> Dihydrolipoylprotein + 5,10-Methylenetetrahydrofolate + Ammonia (R04125, EC 2.1.2.10). Catalysed by glycine cleavage system T protein (aminomethyltransferase): gcvT (JW907_01200).
3. Dihydrolipoylprotein => Lipoylprotein. Dihydrolipoylprotein + NAD+ <=> Lipoylprotein + NADH + H+ (R03815, EC 1.8.1.4). Catalysed by dihydrolipoyl dehydrogenase: lpdA (JW907_05645).
4. From the substrate of step 2: Glycine + Tetrahydrofolate => Ammonia + 5,10-Methylenetetrahydrofolate. Glycine + Tetrahydrofolate + NAD+ <=> 5,10-Methylenetetrahydrofolate + Ammonia + CO2 + NADH + H+ (R01221, EC 1.4.1.27). Catalysed by glycine cleavage system P protein (glycine dehydrogenase): gcvP; dihydrolipoyl dehydrogenase: lpdA; glycine cleavage system T protein (aminomethyltransferase): gcvT; glycine cleavage system H protein: gcvH (JW907_09690).

[Further reactions]
O-Phospho-L-homoserine => L-Threonine. O-Phospho-L-homoserine + H2O <=> L-Threonine + Orthophosphate (R01466, EC 4.2.3.1). Catalysed by threonine synthase: JW907_05005.
Glycine <=> L-Serine. 5,10-Methylenetetrahydrofolate + Glycine + H2O <=> Tetrahydrofolate + L-Serine (R00945, EC 2.1.2.1). Catalysed by glycine hydroxymethyltransferase: JW907_08065.
L-Serine => L-Tryptophan. L-Serine + Indoleglycerol phosphate <=> L-Tryptophan + D-Glyceraldehyde 3-phosphate + H2O (R02722, EC 4.2.1.20). Catalysed by tryptophan synthase beta chain: trpB (JW907_10390).

[Modules complete in this genome]
Glycine cleavage system (M00621)
